Fructose and mannose metabolism in Solitalea canadensis (strain ATCC 29591 / DSM 3403 / NBRC 15130 / NCIMB 12057 / USAM 9D)
Subsystem of Path2Models BMID000000142222, a genome-scale metabolic model of Solitalea canadensis (strain ATCC 29591 / DSM 3403 / NBRC 15130 / NCIMB 12057 / USAM 9D). It holds 10 reactions and 11 genes.
The model assigns no subsystems; reactions are grouped by the KEGG pathway of their KEGG reaction, so a group may be only a fragment of its pathway. Arrows are two-way because the pipeline did not curate directions.

- D-fructofuranose 1,6-bisphosphate(4-) <-> D-glyceraldehyde 3-phosphate + glycerone phosphate in the intracellular. D-fructose-1,6-bisphosphate D-glyceraldehyde-3-phosphate-lyase (glycerone-phosphate-forming) (EC 4.1.2.13), encoded by Solca_2325. KEGG R01068, R01070.
- glycerone phosphate <-> D-glyceraldehyde 3-phosphate in the intracellular. D-glyceraldehyde-3-phosphate aldose-ketose-isomerase (EC 5.3.1.1), encoded by Solca_0787. KEGG R01015.
- D-glyceraldehyde + glycerone phosphate <-> D-fructofuranose 1-phosphate(2-) in the intracellular. D-Fructose 1-phosphate D-glyceraldehyde-3-phosphate-lyase (EC 4.1.2.13), encoded by Solca_2325. KEGG R02568.
- H(+) + D-fructofuranose 1,6-bisphosphate(4-) + ADP <-> ATP + beta-D-fructofuranose 6-phosphate(2-) in the intracellular. ATP:D-fructose-6-phosphate 1-phosphotransferase (EC 2.7.1.11), encoded by Solca_0477 or Solca_1462 or Solca_4106 or Solca_1338. KEGG R00756, R04779.
- H2O + D-fructofuranose 1,6-bisphosphate(4-) <-> beta-D-fructofuranose 6-phosphate(2-) + phosphate in the intracellular. D-Fructose-1,6-bisphosphate 1-phosphohydrolase (EC 3.1.3.11), encoded by Solca_1338 or Solca_0477 or Solca_1462 or Solca_4106. KEGG R00762, R04780.
- beta-D-fructofuranose 6-phosphate(2-) <-> D-mannopyranose 6-phosphate(2-) in the intracellular. D-mannose-6-phosphate aldose-ketose-isomerase (EC 5.3.1.8), encoded by Solca_2786 or Solca_4301. KEGG R00772, R01819.
- H(+) + D-fructofuranose 1,6-bisphosphate(4-) + phosphate <-> diphosphate(3-) + beta-D-fructofuranose 6-phosphate(2-) in the intracellular. diphosphate:D-fructose-6-phosphate 1-phosphotransferase (EC 2.7.1.90), encoded by Solca_0477 or Solca_1338 or Solca_1462 or Solca_4106. KEGG R00764, R02073.
- alpha-D-glucose <-> beta-D-fructofuranose in the intracellular. alpha-D-Glucose aldose-ketose-isomerase (EC 5.3.1.5), encoded by Solca_1609. KEGG R00878.
- H(+) + GDP-4-dehydro-6-deoxy-alpha-D-mannose(2-) + NADPH <-> GDP-beta-L-fucose(2-) + NADP(+) in the intracellular. GDP-L-fucose:NADP+ 4-oxidoreductase (3,5-epimerizing) (EC 1.1.1.271), encoded by Solca_4166. KEGG R05692.
- H2O + GDP-4-dehydro-6-deoxy-alpha-D-mannose(2-) <-> GDP-alpha-D-mannose in the intracellular. GDP-mannose 4,6-hydro-lyase (GDP-4-dehydro-6-deoxy-D-mannose-forming) (EC 4.2.1.47), encoded by Solca_4302. KEGG R00888.

Genes: Solca_2325, Solca_0787, Solca_0477, Solca_1462, Solca_4106, Solca_1338, Solca_1609, Solca_2786, Solca_4301, Solca_4166, Solca_4302